Cardiolipin Biosynthesis CL(16:0/20:5(5Z,8Z,11Z,14Z,17Z)/20:4(5Z,8Z,11Z,14Z)/18:2(9Z,12Z)) (SMP0282011)

Organism: Mus musculus
Category: Metabolite Pathway / Metabolic

Summary
Cardiolipin (CL) is an important component of the inner mitochondrial membrane where it constitutes about 20% of the total lipid composition. It is essential for the optimal function of numerous enzymes that are involved in mitochondrial energy metabolism (Wikipedia). Cardiolipin biosynthesis occurs mainly in the mitochondria, but there also exists an alternative synthesis route for CDP-diacylglycerol that takes place in the endoplasmic reticulum. This second route may supplement this pathway. All membrane-localized enzymes are coloured dark green in the image. First, dihydroxyacetone phosphate (or glycerone phosphate) from glycolysis is used by the cytosolic enzyme glycerol-3-phosphate dehydrogenase [NAD(+)] to synthesize sn-glycerol 3-phosphate. Second, the mitochondrial outer membrane enzyme glycerol-3-phosphate acyltransferase esterifies an acyl-group to the sn-1 position of sn-glycerol 3-phosphate to form 1-acyl-sn-glycerol 3-phosphate (lysophosphatidic acid or LPA). Third, the enzyme 1-acyl-sn-glycerol-3-phosphate acyltransferase converts LPA into phosphatidic acid (PA or 1,2-diacyl-sn-glycerol 3-phosphate) by esterifying an acyl-group to the sn-2 position of the glycerol backbone. PA is then transferred to the inner mitochondrial membrane to continue cardiolipin synthesis. Fourth, magnesium-dependent phosphatidate cytidylyltransferase catalyzes the conversion of PA into CDP-diacylglycerol. Fifth, CDP-diacylglycerol--glycerol-3-phosphate 3-phosphatidyltransferase synthesizes phosphatidylglycerophosphate (PGP). Sixth, phosphatidylglycerophosphatase and protein-tyrosine phosphatase dephosphorylates PGP to form phosphatidylglycerol (PG). Last, cardiolipin synthase catalyzes the synthesis of cardiolipin by transferring a phosphatidyl group from a second CDP-diacylglycerol to PG. It requires a divalent metal cation cofactor.

Reactions among these elements
1. Dihydroxyacetone phosphate + NADH => Glycerol 3-phosphate + NAD; enzyme: Glycerol-3-phosphate dehydrogenase [NAD(+)], cytoplasmic (Gpd1)
2. CDP-DG(16:0/20:5(5Z,8Z,11Z,14Z,17Z)) + Glycerol 3-phosphate => PGP(16:0/20:5(5Z,8Z,11Z,14Z,17Z)) + Cytidine monophosphate; enzyme: CDP-diacylglycerol--glycerol-3-phosphate 3-phosphatidyltransferase, mitochondrial
3. LysoPA(16:0/0:0) + Eicosapentaenoyl-CoA => Coenzyme A + PA(16:0/20:5(5Z,8Z,11Z,14Z,17Z)); enzyme: 1-Acyl-sn-glycerol-3-phosphate acyltransferase epsilon

Proteins
Glycerol-3-phosphate dehydrogenase [NAD(+)], cytoplasmic (Gpd1, P13707); Glycerol-3-phosphate dehydrogenase [NAD(+)], cytoplasmic (Gpd1, Q5DTS5); 1-Acyl-sn-glycerol-3-phosphate acyltransferase epsilon (Agpat5, Q9D1E8); 1-acyl-sn-glycerol-3-phosphate acyltransferase epsilon (Agpat5, Q8CGN6); Phosphatidate cytidylyltransferase 2 (Cds2, Q99L43); Phosphatidate cytidylyltransferase 2 (Cds2, Q6NSU1); CDP-diacylglycerol--glycerol-3-phosphate 3-phosphatidyltransferase, mitochondrial (Pgs1, Q8BHF7); CDP-diacylglycerol--glycerol-3-phosphate 3-phosphatidyltransferase, mitochondrial (Pgs1, Q8R4R7); Phosphatidylglycerophosphatase and protein-tyrosine phosphatase 1 (Ptpmt1, Q66GT5); Phosphatidylglycerophosphatase and protein-tyrosine phosphatase 1 (Ptpmt1, Q9D622); Glycerol-3-phosphate acyltransferase; Cardiolipin synthase

Genes in the diagram
Gpam, Crls1

Metabolites
CDP-DG(16:0/20:5(5Z,8Z,11Z,14Z,17Z)); CDP-DG(20:4(5Z,8Z,11Z,14Z)/18:2(9Z,12Z)); Coenzyme A; Cytidine monophosphate; Cytidine triphosphate; Dihydroxyacetone phosphate; Eicosapentaenoyl-CoA; Glycerol 3-phosphate; Hydrogen Ion; LysoPA(16:0/0:0); NAD; NADH; PA(16:0/20:5(5Z,8Z,11Z,14Z,17Z)); PG(16:0/16:0); PGP(16:0/20:5(5Z,8Z,11Z,14Z,17Z)); Phosphate; Pyrophosphate; Water

References
PMID 3027100, PMID 3755721, PMID 3015943, PMID 1721057, PMID 16682971, PMID 16141072